Phenylalanine metabolism - Rhodococcus erythropolis BG43
KEGG pathway reb00360
Organism: Rhodococcus erythropolis BG43 (Prokaryotes > Bacteria > Actinomycetota > Rhodococcus)
The steps and any description are KEGG's general ones. This genome's genes are matched to them by orthology.
Only part of this genome's gene assignments is listed here.
Class: Metabolism > Amino acid metabolism

Trans-cinnamate degradation, trans-cinnamate => acetyl-CoA (module M00545, complete in this genome)
(1) trans-Cinnamate => cis-3-(3-Carboxyethenyl)-3,5-cyclohexadiene-1,2-diol. trans-Cinnamate + Oxygen + NADH + H+ <=> cis-3-(3-Carboxyethenyl)-3,5-cyclohexadiene-1,2-diol + NAD+ (R06783, EC 1.14.12.19). Catalysed by 3-phenylpropionate/trans-cinnamate dioxygenase ferredoxin reductase component: XU06_03885, XU06_17870, XU06_30725, XU06_31870.
(2) cis-3-(3-Carboxyethenyl)-3,5-cyclohexadiene-1,2-diol => trans-2,3-Dihydroxycinnamate. Reaction R06785.
(3) From the substrate of step 1: trans-Cinnamate => trans-3-Hydroxycinnamate. Reaction R06781.
(4) trans-3-Hydroxycinnamate => trans-2,3-Dihydroxycinnamate. trans-3-Hydroxycinnamate + Oxygen + NADH + H+ <=> trans-2,3-Dihydroxycinnamate + H2O + NAD+ (R06787, EC 1.14.13.127). Catalysed by 3-(3-hydroxy-phenyl)propionate hydroxylase: XU06_18435, XU06_30310.
(5) trans-2,3-Dihydroxycinnamate => 2-Hydroxy-6-ketononatrienedioate. trans-2,3-Dihydroxycinnamate + Oxygen <=> 2-Hydroxy-6-ketononatrienedioate (R06788, EC 1.13.11.16). Catalysed by 2,3-dihydroxyphenylpropionate 1,2-dioxygenase: XU06_01795.
(6) 2-Hydroxy-6-ketononatrienedioate => 2-Hydroxy-2,4-pentadienoate. 2-Hydroxy-6-ketononatrienedioate + H2O <=> 2-Hydroxy-2,4-pentadienoate + Fumarate (R06789, EC 3.7.1.14). Catalysed by 2-hydroxy-6-oxonona-2,4-dienedioate hydrolase: XU06_01770, XU06_01800.
(7) 2-Hydroxy-2,4-pentadienoate => 4-Hydroxy-2-oxopentanoate. 2-Hydroxy-2,4-pentadienoate + H2O <=> 4-Hydroxy-2-oxopentanoate (R02601, EC 4.2.1.80). Catalysed by 2-keto-4-pentenoate hydratase: XU06_03830, XU06_27790.
(8) 4-Hydroxy-2-oxopentanoate => Acetaldehyde. Acetaldehyde + Pyruvate <=> 4-Hydroxy-2-oxopentanoate (R00750, EC 4.1.3.39). Catalysed by 4-hydroxy 2-oxovalerate aldolase: XU06_03840, XU06_27800.
(9) Acetaldehyde <=> Acetyl-CoA. Acetaldehyde + CoA + NAD+ <=> Acetyl-CoA + NADH + H+ (R00228, EC 1.2.1.10). Catalysed by acetaldehyde dehydrogenase: XU06_03835, XU06_27795.

Phenylacetate degradation, phenylaxetate => acetyl-CoA/succinyl-CoA (module M00878, partly present)
(1) Phenylacetic acid => Phenylacetyl-CoA. ATP + Phenylacetic acid + CoA <=> AMP + Diphosphate + Phenylacetyl-CoA (R02539, EC 6.2.1.30). Catalysed by phenylacetate-CoA ligase: XU06_26710.
(2) Phenylacetyl-CoA => 2-(1,2-Epoxy-1,2-dihydrophenyl)acetyl-CoA. Phenylacetyl-CoA + Oxygen + NADPH + H+ <=> 2-(1,2-Epoxy-1,2-dihydrophenyl)acetyl-CoA + H2O + NADP+ (R09838, EC 1.14.13.149). Catalysed by ring-1,2-phenylacetyl-CoA epoxidase subunit PaaA: XU06_26735; ring-1,2-phenylacetyl-CoA epoxidase subunit PaaC: XU06_26725; ring-1,2-phenylacetyl-CoA epoxidase subunit PaaE: XU06_26715.
(3) 2-(1,2-Epoxy-1,2-dihydrophenyl)acetyl-CoA <=> 2-Oxepin-2(3H)-ylideneacetyl-CoA (R09837, EC 5.3.3.18). Catalysed by 2-(1,2-epoxy-1,2-dihydrophenyl)acetyl-CoA isomerase: XU06_11580, XU06_23615, XU06_26740, XU06_28030.
(4) 2-Oxepin-2(3H)-ylideneacetyl-CoA => 3-Oxo-5,6-dehydrosuberyl-CoA semialdehyde. 2-Oxepin-2(3H)-ylideneacetyl-CoA + H2O <=> 3-Oxo-5,6-dehydrosuberyl-CoA semialdehyde (R09836, EC 3.3.2.12). Catalysed by oxepin-CoA hydrolase / 3-oxo-5,6-dehydrosuberyl-CoA semialdehyde dehydrogenase: XU06_26760.
(5) 3-Oxo-5,6-dehydrosuberyl-CoA semialdehyde => 3-Oxo-5,6-dehydrosuberyl-CoA. 3-Oxo-5,6-dehydrosuberyl-CoA semialdehyde + NADP+ + H2O <=> 3-Oxo-5,6-dehydrosuberyl-CoA + NADPH + H+ (R09820, EC 1.2.1.91). Catalysed by oxepin-CoA hydrolase / 3-oxo-5,6-dehydrosuberyl-CoA semialdehyde dehydrogenase: XU06_26760.
(6) 3-Oxo-5,6-dehydrosuberyl-CoA => 5-Carboxy-2-pentenoyl-CoA. 3-Oxo-5,6-dehydrosuberyl-CoA + CoA <=> 5-Carboxy-2-pentenoyl-CoA + Acetyl-CoA (R09839, EC 2.3.1.223). Catalysed by 2-(1,2-epoxy-1,2-dihydrophenyl)acetyl-CoA isomerase: XU06_11580, XU06_23615, XU06_26740, XU06_28030.
(7) 5-Carboxy-2-pentenoyl-CoA => (3S)-3-Hydroxyadipyl-CoA. 5-Carboxy-2-pentenoyl-CoA + H2O <=> (3S)-3-Hydroxyadipyl-CoA (R06942, EC 4.2.1.17). Catalysed by enoyl-CoA hydratase: XU06_11285, XU06_18540.
(8) (3S)-3-Hydroxyadipyl-CoA => 3-Oxoadipyl-CoA. (3S)-3-Hydroxyadipyl-CoA + NAD+ <=> 3-Oxoadipyl-CoA + NADH + H+ (R06941, EC 1.1.1.157, 1.1.1.35). Catalysed by 3-hydroxyacyl-CoA dehydrogenase: XU06_27330; 3-hydroxybutyryl-CoA dehydrogenase: XU06_07730, XU06_24170, XU06_26745, XU06_27330.
(9) 3-Oxoadipyl-CoA => Succinyl-CoA. Reaction R00829.

Further reactions
- 3-(2,3-Dihydroxyphenyl)propanoate => 2-Hydroxy-6-oxonona-2,4-diene-1,9-dioate. 3-(2,3-Dihydroxyphenyl)propanoate + Oxygen <=> 2-Hydroxy-6-oxonona-2,4-diene-1,9-dioate (R04376, EC 1.13.11.16). Catalysed by 2,3-dihydroxyphenylpropionate 1,2-dioxygenase: XU06_01795.
- 2-Hydroxy-6-oxonona-2,4-diene-1,9-dioate => Succinate + 2-Hydroxy-2,4-pentadienoate. 2-Hydroxy-2,4-pentadienoate + Succinate <=> 2-Hydroxy-6-oxonona-2,4-diene-1,9-dioate + H2O (R02603, EC 3.7.1.14). Catalysed by 2-hydroxy-6-oxonona-2,4-dienedioate hydrolase: XU06_01770, XU06_01800.
- 3-(3-Hydroxyphenyl)propanoic acid => 3-(2,3-Dihydroxyphenyl)propanoate. 3-(3-Hydroxyphenyl)propanoic acid + Oxygen + NADH + H+ <=> 3-(2,3-Dihydroxyphenyl)propanoate + H2O + NAD+ (R06786, EC 1.14.13.127). Catalysed by 3-(3-hydroxy-phenyl)propionate hydroxylase: XU06_18435, XU06_30310.
- Phenylpropanoate => cis-3-(Carboxy-ethyl)-3,5-cyclo-hexadiene-1,2-diol. Phenylpropanoate + Oxygen + NADH + H+ <=> cis-3-(Carboxy-ethyl)-3,5-cyclo-hexadiene-1,2-diol + NAD+ (R06782, EC 1.14.12.19). Catalysed by 3-phenylpropionate/trans-cinnamate dioxygenase ferredoxin reductase component: XU06_03885, XU06_17870, XU06_30725, XU06_31870.
- Phenylpyruvate <=> L-Phenylalanine. L-Phenylalanine + 2-Oxoglutarate <=> Phenylpyruvate + L-Glutamate (R00694, EC 2.6.1.1, 2.6.1.9). Catalysed by aspartate aminotransferase: XU06_01510; histidinol-phosphate aminotransferase: XU06_01540, XU06_15980, XU06_17030, XU06_24740.
- D-Phenylalanine => Phenylpyruvate. D-Phenylalanine + H2O + Quinone <=> Phenylpyruvate + Ammonia + Hydroquinone (R01374, EC 1.4.5.1). Catalysed by D-amino-acid dehydrogenase: XU06_07465.
- Phenylpyruvate => 2-Hydroxyphenylacetate. Phenylpyruvate + Oxygen <=> 2-Hydroxyphenylacetate + CO2 (R01372, EC 1.13.11.27). Catalysed by 4-hydroxyphenylpyruvate dioxygenase: XU06_24400.
- Phenylacetaldehyde <=> Phenylacetic acid. Phenylacetaldehyde + NAD+ + H2O <=> Phenylacetic acid + NADH + H+ (R02536, EC 1.2.1.39). Catalysed by phenylacetaldehyde dehydrogenase: XU06_08970.
- 2-Phenylacetamide => Phenylacetic acid. 2-Phenylacetamide + H2O <=> Phenylacetic acid + Ammonia (R02540, EC 3.5.1.4). Catalysed by amidase: XU06_00755, amiE (XU06_02570), XU06_17400, XU06_18095, XU06_20045, XU06_24135, XU06_27560, XU06_28155, XU06_28705, XU06_28840.
- L-Phenylalanine => 2-Phenylacetamide. L-Phenylalanine + Oxygen <=> 2-Phenylacetamide + CO2 (R00698, EC 1.11.1.21). Catalysed by catalase-peroxidase: XU06_05850.
- Phenethylamine <=> Phenylacetaldehyde. Phenethylamine + Oxygen + H2O <=> Phenylacetaldehyde + Ammonia + Hydrogen peroxide (R02613, EC 1.4.3.4). Catalysed by monoamine oxidase: XU06_06150.
- Phenylethyl alcohol <=> Phenylacetaldehyde. Phenylethyl alcohol + NAD+ <=> Phenylacetaldehyde + NADH + H+ (R02611, EC 1.1.1.90). Catalysed by aryl-alcohol dehydrogenase: XU06_01695, XU06_23065, XU06_31860.

Modules complete in this genome
- Trans-cinnamate degradation, trans-cinnamate => acetyl-CoA (M00545)
